# Metabolic pathways - Bacillus sp. HBCD-sjtu
KEGG pathway bahb01100
Organism: Bacillus sp. HBCD-sjtu (Prokaryotes > Bacteria > Bacilli > Bacillus)
Projected from a reference pathway through KEGG orthologs, so not all of it need apply to this organism.
Only part of this genome's gene assignments is listed here.
Class: Pathway map

Cysteine biosynthesis, serine => cysteine (module M00021, complete in this genome):
1) L-Serine <=> O-Acetyl-L-serine. L-Serine + Acetyl-CoA <=> O-Acetyl-L-serine + CoA (R00586, EC 2.3.1.30). Catalysed by serine O-acetyltransferase: cysE (CU648_14915).
2) O-Acetyl-L-serine + Hydrogen sulfide <=> L-Cysteine. O-Acetyl-L-serine + Hydrogen sulfide <=> L-Cysteine + Acetate (R00897, EC 2.5.1.47). Catalysed by cysteine synthase: cysK (CU648_14740), cysK (CU648_23975).

Assimilatory sulfate reduction, sulfate => H2S (module M00176, partly present):
1) Sulfate <=> Adenylyl sulfate. ATP + Sulfate <=> Diphosphate + Adenylyl sulfate (R00529, EC 2.7.7.4). Catalysed by sulfate adenylyltransferase: sat (CU648_22060).
2) Adenylyl sulfate <=> 3'-Phosphoadenylyl sulfate. ATP + Adenylyl sulfate <=> ADP + 3'-Phosphoadenylyl sulfate (R00509, EC 2.7.1.25). Catalysed by adenylylsulfate kinase: cysC (CU648_22065).
3) 3'-Phosphoadenylyl sulfate <=> Sulfite. Thioredoxin + 3'-Phosphoadenylyl sulfate <=> Thioredoxin disulfide + Sulfite + Adenosine 3',5'-bisphosphate (R02021, EC 1.8.4.8). Catalysed by phosphoadenosine phosphosulfate reductase: CU648_22055.
4) Sulfite <=> Hydrogen sulfide. Reaction R00858 or R00859.

Glycine cleavage system (module M00621, partly present):
1) Glycine + Lipoylprotein <=> [Protein]-S8-aminomethyldihydrolipoyllysine + CO2. Reaction R03425.
2) [Protein]-S8-aminomethyldihydrolipoyllysine + Tetrahydrofolate <=> Dihydrolipoylprotein + 5,10-Methylenetetrahydrofolate + Ammonia (R04125, EC 2.1.2.10). Catalysed by glycine cleavage system T protein (aminomethyltransferase): gcvT (CU648_07565).
3) Dihydrolipoylprotein <=> Lipoylprotein. Dihydrolipoylprotein + NAD+ <=> Lipoylprotein + NADH + H+ (R03815, EC 1.8.1.4). Catalysed by dihydrolipoyl dehydrogenase: lpdA (CU648_00175), lpdA (CU648_06190), lpdA (CU648_07230).
4) From the substrate of step 2: Glycine + Tetrahydrofolate <=> Ammonia + 5,10-Methylenetetrahydrofolate. Glycine + Tetrahydrofolate + NAD+ <=> 5,10-Methylenetetrahydrofolate + Ammonia + CO2 + NADH + H+ (R01221, EC 1.4.1.27). Catalysed by dihydrolipoyl dehydrogenase: lpdA; glycine cleavage system T protein (aminomethyltransferase): gcvT; glycine cleavage system H protein: gcvH (CU648_11740).

Further reactions:
* Acetyl-[acyl-carrier protein] + Malonyl-[acyl-carrier protein] <=> Acetoacetyl-[acp]. Acetyl-[acyl-carrier protein] + Malonyl-[acyl-carrier protein] <=> Acetoacetyl-[acp] + CO2 + Acyl-carrier protein (R04355, EC 2.3.1.179). Catalysed by 3-oxoacyl-[acyl-carrier-protein] synthase II: fabF (CU648_20775).
* Butyryl-[acp] + Malonyl-[acyl-carrier protein] <=> 3-Oxohexanoyl-[acp]. Butyryl-[acp] + Malonyl-[acyl-carrier protein] <=> 3-Oxohexanoyl-[acp] + CO2 + Acyl-carrier protein (R04952, EC 2.3.1.179). Catalysed by 3-oxoacyl-[acyl-carrier-protein] synthase II: fabF.
* Hexanoyl-[acp] + Malonyl-[acyl-carrier protein] <=> 3-Oxooctanoyl-[acp]. Hexanoyl-[acp] + Malonyl-[acyl-carrier protein] <=> 3-Oxooctanoyl-[acp] + CO2 + Acyl-carrier protein (R04957, EC 2.3.1.179). Catalysed by 3-oxoacyl-[acyl-carrier-protein] synthase II: fabF.
* Octanoyl-[acp] + Malonyl-[acyl-carrier protein] <=> 3-Oxodecanoyl-[acp]. Octanoyl-[acp] + Malonyl-[acyl-carrier protein] <=> 3-Oxodecanoyl-[acp] + CO2 + Acyl-carrier protein (R04960, EC 2.3.1.179). Catalysed by 3-oxoacyl-[acyl-carrier-protein] synthase II: fabF.
* Decanoyl-[acp] + Malonyl-[acyl-carrier protein] <=> 3-Oxododecanoyl-[acp]. Decanoyl-[acp] + Malonyl-[acyl-carrier protein] <=> 3-Oxododecanoyl-[acp] + CO2 + Acyl-carrier protein (R04963, EC 2.3.1.179). Catalysed by 3-oxoacyl-[acyl-carrier-protein] synthase II: fabF.
* Dodecanoyl-[acyl-carrier protein] + Malonyl-[acyl-carrier protein] <=> 3-Oxotetradecanoyl-[acp]. Dodecanoyl-[acyl-carrier protein] + Malonyl-[acyl-carrier protein] <=> 3-Oxotetradecanoyl-[acp] + CO2 + Acyl-carrier protein (R04726, EC 2.3.1.179). Catalysed by 3-oxoacyl-[acyl-carrier-protein] synthase II: fabF.
* Tetradecanoyl-[acp] + Malonyl-[acyl-carrier protein] <=> 3-Oxohexadecanoyl-[acp]. Tetradecanoyl-[acp] + Malonyl-[acyl-carrier protein] <=> 3-Oxohexadecanoyl-[acp] + CO2 + Acyl-carrier protein (R04968, EC 2.3.1.179). Catalysed by 3-oxoacyl-[acyl-carrier-protein] synthase II: fabF.
* Fumarate <=> (S)-Malate. (S)-Malate <=> Fumarate + H2O (R01082, EC 4.2.1.2). Catalysed by fumarate hydratase, class II: fumC (CU648_23660).
* Pyruvate <=> Oxaloacetate. ATP + Pyruvate + HCO3- <=> ADP + Orthophosphate + Oxaloacetate (R00344, EC 6.4.1.1). Catalysed by pyruvate carboxylase: pyc (CU648_06070).
* 3-Phospho-D-glycerate <=> 3-Phospho-D-glyceroyl phosphate. ATP + 3-Phospho-D-glycerate <=> ADP + 3-Phospho-D-glyceroyl phosphate (R01512, EC 2.7.2.3). Catalysed by phosphoglycerate kinase: pgk (CU648_12410).
* 3-Phospho-D-glyceroyl phosphate <=> D-Glyceraldehyde 3-phosphate. D-Glyceraldehyde 3-phosphate + Orthophosphate + NAD+ <=> 3-Phospho-D-glyceroyl phosphate + NADH + H+ (R01061, EC 1.2.1.12). Catalysed by glyceraldehyde 3-phosphate dehydrogenase (phosphorylating): gap (CU648_12415).
* D-Fructose 1,6-bisphosphate <=> D-Fructose 6-phosphate. D-Fructose 1,6-bisphosphate + H2O <=> D-Fructose 6-phosphate + Orthophosphate (R00762, EC 3.1.3.11). Catalysed by fructose-1,6-bisphosphatase II: glpX (CU648_11590), glpX (CU648_13525).
* 7,8-Dihydroneopterin <=> 6-(Hydroxymethyl)-7,8-dihydropterin. 7,8-Dihydroneopterin <=> Glycolaldehyde + 6-(Hydroxymethyl)-7,8-dihydropterin (R03504, EC 4.1.2.25). Catalysed by 7,8-dihydroneopterin aldolase/epimerase/oxygenase: folB (CU648_14765).
* 6-(Hydroxymethyl)-7,8-dihydropterin <=> 6-Hydroxymethyl-7,8-dihydropterin diphosphate. ATP + 6-(Hydroxymethyl)-7,8-dihydropterin <=> AMP + 6-Hydroxymethyl-7,8-dihydropterin diphosphate (R03503, EC 2.7.6.3). Catalysed by 2-amino-4-hydroxy-6-hydroxymethyldihydropteridine diphosphokinase: folK (CU648_14770).
* 6-(Hydroxymethyl)-7,8-dihydropterin <=> Dihydropteroate. 6-(Hydroxymethyl)-7,8-dihydropterin + 4-Aminobenzoate <=> Dihydropteroate + H2O (R03066, EC 2.5.1.15). Catalysed by dihydropteroate synthase: folP (CU648_14760).
* 6-Hydroxymethyl-7,8-dihydropterin diphosphate <=> Dihydropteroate. 6-Hydroxymethyl-7,8-dihydropterin diphosphate + 4-Aminobenzoate <=> Diphosphate + Dihydropteroate (R03067, EC 2.5.1.15). Catalysed by dihydropteroate synthase: folP.
* S-Methyl-5-thio-D-ribose 1-phosphate <=> S-Methyl-5-thio-D-ribulose 1-phosphate (R04420, EC 5.3.1.23). Catalysed by methylthioribose-1-phosphate isomerase: mtnA (CU648_06550), mtnA (CU648_16405).
* 2,3-Diketo-5-methylthiopentyl-1-phosphate <=> 2-Hydroxy-3-keto-5-methylthiopentenyl-1-phosphate (R07393, EC 5.3.2.5). Catalysed by 2,3-diketo-5-methylthiopentyl-1-phosphate enolase: mtnW (CU648_06570).
* Uroporphyrinogen III <=> Precorrin 2. 2 S-Adenosyl-L-methionine + Uroporphyrinogen III <=> 2 S-Adenosyl-L-homocysteine + Precorrin 2 (R03194, EC 2.1.1.107). Catalysed by uroporphyrin-III C-methyltransferase: cobA (CU648_22080); uroporphyrinogen III methyltransferase / synthase: cobA (CU648_25510).
* 1-(5'-Phosphoribosyl)-5-amino-4-imidazolecarboxamide <=> 1-(5'-Phosphoribosyl)-5-formamido-4-imidazolecarboxamide. 10-Formyltetrahydrofolate + 1-(5'-Phosphoribosyl)-5-amino-4-imidazolecarboxamide <=> Tetrahydrofolate + 1-(5'-Phosphoribosyl)-5-formamido-4-imidazolecarboxamide (R04560, EC 2.1.2.3). Catalysed by phosphoribosylaminoimidazolecarboxamide formyltransferase / IMP cyclohydrolase: purH (CU648_16155).
* 1-(5'-Phosphoribosyl)-5-formamido-4-imidazolecarboxamide <=> IMP. IMP + H2O <=> 1-(5'-Phosphoribosyl)-5-formamido-4-imidazolecarboxamide (R01127, EC 3.5.4.10). Catalysed by phosphoribosylaminoimidazolecarboxamide formyltransferase / IMP cyclohydrolase: purH.
* D-Fructose 6-phosphate <=> D-Fructose 1,6-bisphosphate. ATP + D-Fructose 6-phosphate <=> ADP + D-Fructose 1,6-bisphosphate (R00756, EC 2.7.1.11). Catalysed by 6-phosphofructokinase 1: pfkA (CU648_09580).
* 5-Aminopentanoate <=> 5-Oxopentanoate. 5-Aminopentanoate + 2-Oxoglutarate <=> 5-Oxopentanoate + L-Glutamate (R02274, EC 2.6.1.48). Catalysed by 4-aminobutyrate aminotransferase / (S)-3-amino-2-methylpropionate transaminase / 5-aminovalerate transaminase: CU648_16295.
* (1R,6R)-6-Hydroxy-2-succinylcyclohexa-2,4-diene-1-carboxylate <=> 2-Succinylbenzoate. 2-Succinylbenzoate + H2O <=> (1R,6R)-6-Hydroxy-2-succinylcyclohexa-2,4-diene-1-carboxylate (R04031, EC 4.2.1.113). Catalysed by o-succinylbenzoate synthase: menC (CU648_11010).
* 2-Succinylbenzoate <=> 2-Succinylbenzoyl-CoA. ATP + 2-Succinylbenzoate + CoA <=> AMP + Diphosphate + 2-Succinylbenzoyl-CoA (R04030, EC 6.2.1.26). Catalysed by o-succinylbenzoate---CoA ligase: menE (CU648_11015).
* 1-(5-Phospho-D-ribosyl)-ATP <=> Phosphoribosyl-AMP. 1-(5-Phospho-D-ribosyl)-ATP + H2O <=> Phosphoribosyl-AMP + Diphosphate (R04035, EC 3.6.1.31). Catalysed by phosphoribosyl-ATP pyrophosphohydrolase: hisE (CU648_22010).
* L-Histidinol <=> L-Histidinal. L-Histidinol + NAD+ <=> L-Histidinal + NADH + H+ (R03012, EC 1.1.1.23). Catalysed by histidinol dehydrogenase: hisD (CU648_21980).
* L-Histidinal <=> L-Histidine. L-Histidinal + H2O + NAD+ <=> L-Histidine + NADH + H+ (R01163, EC 1.1.1.23). Catalysed by histidinol dehydrogenase: hisD.
* Hydroxymethylbilane <=> Uroporphyrinogen III. Hydroxymethylbilane <=> Uroporphyrinogen III + H2O (R03165, EC 4.2.1.75). Catalysed by uroporphyrinogen III methyltransferase / synthase: cobA.
* Glycolate + Oxygen <=> Glyoxylate + Hydrogen peroxide (R00475, EC 1.1.3.15). Catalysed by glycolate dehydrogenase FAD-linked subunit: glcD (CU648_21410).
* Malonyl-[acyl-carrier protein] <=> Malonyl-[acp] methyl ester. S-Adenosyl-L-methionine + Malonyl-[acyl-carrier protein] <=> S-Adenosyl-L-homocysteine + Malonyl-[acp] methyl ester (R09543, EC 2.1.1.197). Catalysed by malonyl-CoA O-methyltransferase: bioC (CU648_06990).
* Malonyl-[acp] methyl ester <=> 3-Ketoglutaryl-[acp] methyl ester. Malonyl-[acp] methyl ester + Malonyl-[acyl-carrier protein] <=> 3-Ketoglutaryl-[acp] methyl ester + CO2 + Acyl-carrier protein (R10115, EC 2.3.1.179). Catalysed by 3-oxoacyl-[acyl-carrier-protein] synthase II: fabF.
* Glutaryl-[acp] methyl ester <=> 3-Ketopimeloyl-[acp] methyl ester. Glutaryl-[acp] methyl ester + Malonyl-[acyl-carrier protein] <=> 3-Ketopimeloyl-[acp] methyl ester + CO2 + Acyl-carrier protein (R10119, EC 2.3.1.179). Catalysed by 3-oxoacyl-[acyl-carrier-protein] synthase II: fabF.
* Uridine <=> alpha-D-Ribose 1-phosphate. Uridine + Orthophosphate <=> Uracil + alpha-D-Ribose 1-phosphate (R01876, EC 2.4.2.2). Catalysed by pyrimidine-nucleoside phosphorylase: deoA (CU648_06840), deoA (CU648_24325).
* Guanosine <=> alpha-D-Ribose 1-phosphate. Guanosine + Orthophosphate <=> Guanine + alpha-D-Ribose 1-phosphate (R02147, EC 2.4.2.1). Catalysed by purine-nucleoside phosphorylase: deoD (CU648_22265).
* 2,5-Diamino-6-(5-phospho-D-ribosylamino)pyrimidin-4(3H)-one <=> 5-Amino-6-(5'-phosphoribosylamino)uracil. 2,5-Diamino-6-(5-phospho-D-ribosylamino)pyrimidin-4(3H)-one + H2O <=> 5-Amino-6-(5'-phosphoribosylamino)uracil + Ammonia (R03459, EC 3.5.4.26). Catalysed by diaminohydroxyphosphoribosylaminopyrimidine deaminase / 5-amino-6-(5-phosphoribosylamino)uracil reductase: ribD (CU648_03195), ribD (CU648_06960).
* 5-Amino-6-(5'-phosphoribosylamino)uracil <=> 5-Amino-6-(5'-phospho-D-ribitylamino)uracil. 5-Amino-6-(5'-phospho-D-ribitylamino)uracil + NADP+ <=> 5-Amino-6-(5'-phosphoribosylamino)uracil + NADPH + H+ (R03458, EC 1.1.1.193). Catalysed by diaminohydroxyphosphoribosylaminopyrimidine deaminase / 5-amino-6-(5-phosphoribosylamino)uracil reductase: ribD.
* 2,3,4,5-Tetrahydrodipicolinate <=> N-Acetyl-L-2-amino-6-oxopimelate. 2,3,4,5-Tetrahydrodipicolinate + Acetyl-CoA + H2O <=> N-Acetyl-L-2-amino-6-oxopimelate + CoA (R04364, EC 2.3.1.89). Catalysed by tetrahydrodipicolinate N-acetyltransferase: dapD (CU648_06255).
* O-Succinyl-L-homoserine <=> L-Cystathionine. O-Succinyl-L-homoserine + L-Cysteine <=> L-Cystathionine + Succinate (R03260, EC 2.5.1.48). Catalysed by cystathionine gamma-synthase: CU648_07800.
* Glycine <=> Iminoglycine. Glycine + Oxygen <=> Iminoglycine + Hydrogen peroxide (R07463, EC 1.4.3.19). Catalysed by glycine oxidase: thiO (CU648_18455).
* (2S,3R)-3-Hydroxybutane-1,2,3-tricarboxylate <=> Succinate. (2S,3R)-3-Hydroxybutane-1,2,3-tricarboxylate <=> Pyruvate + Succinate (R00409, EC 4.1.3.30). Catalysed by methylisocitrate lyase: prpB (CU648_26430).
* Enzyme N6-(dihydrolipoyl)lysine <=> Enzyme N6-(lipoyl)lysine. Enzyme N6-(dihydrolipoyl)lysine + NAD+ <=> Enzyme N6-(lipoyl)lysine + NADH + H+ (R07618, EC 1.8.1.4). Catalysed by dihydrolipoyl dehydrogenase: lpdA.
* Oxaloacetate <=> Phosphoenolpyruvate. ATP + Oxaloacetate <=> ADP + Phosphoenolpyruvate + CO2 (R00341, EC 4.1.1.49). Catalysed by phosphoenolpyruvate carboxykinase (ATP): pckA (CU648_10535).
* N-Acetyl-L-glutamate <=> N-Acetyl-L-glutamate 5-phosphate. ATP + N-Acetyl-L-glutamate <=> ADP + N-Acetyl-L-glutamate 5-phosphate (R02649, EC 2.7.2.8). Catalysed by acetylglutamate kinase: argB (CU648_07065).
* 3-Methyl-2-oxobutanoic acid <=> 2-Dehydropantoate. 5,10-Methylenetetrahydrofolate + 3-Methyl-2-oxobutanoic acid + H2O <=> Tetrahydrofolate + 2-Dehydropantoate (R01226, EC 2.1.2.11). Catalysed by 3-methyl-2-oxobutanoate hydroxymethyltransferase: panB (CU648_22660).
* 7,8-Dihydroneopterin 3'-triphosphate <=> 6-Carboxy-5,6,7,8-tetrahydropterin. 7,8-Dihydroneopterin 3'-triphosphate + H2O <=> 6-Carboxy-5,6,7,8-tetrahydropterin + Acetaldehyde + Triphosphate (R09959, EC 4.1.2.50). Catalysed by 6-pyruvoyltetrahydropterin/6-carboxytetrahydropterin synthase: queD (CU648_21640).
* 6-Carboxy-5,6,7,8-tetrahydropterin <=> 7-Carboxy-7-carbaguanine. 6-Carboxy-5,6,7,8-tetrahydropterin <=> 7-Carboxy-7-carbaguanine + Ammonia (R10002, EC 4.3.99.3). Catalysed by 7-carboxy-7-deazaguanine synthase: queE (CU648_21645).
* 7-Carboxy-7-carbaguanine <=> 7-Cyano-7-carbaguanine. 2 ATP + Ammonia + 7-Carboxy-7-carbaguanine <=> 2 AMP + 2 Diphosphate + 7-Cyano-7-carbaguanine (R09978, EC 6.3.4.20). Catalysed by 7-cyano-7-deazaguanine synthase: queC (CU648_21635).
* 3-Dehydroquinate <=> 3-Dehydroshikimate. 3-Dehydroquinate <=> 3-Dehydroshikimate + H2O (R03084, EC 4.2.1.10). Catalysed by 3-dehydroquinate dehydratase II: aroQ (CU648_07425).
* Acetyl phosphate <=> Acetyl-CoA. Acetyl-CoA + Orthophosphate <=> CoA + Acetyl phosphate (R00230, EC 2.3.1.8). Catalysed by phosphate acetyltransferase: pta (CU648_13800).
* Inosine <=> Hypoxanthine. Inosine + Orthophosphate <=> Hypoxanthine + alpha-D-Ribose 1-phosphate (R01863, EC 2.4.2.1). Catalysed by purine-nucleoside phosphorylase: deoD.
* L-Histidine <=> Urocanate. L-Histidine <=> Urocanate + Ammonia (R01168, EC 4.3.1.3). Catalysed by histidine ammonia-lyase: hutH (CU648_04535).
* Urocanate <=> 4-Imidazolone-5-propanoate. 4-Imidazolone-5-propanoate <=> Urocanate + H2O (R02914, EC 4.2.1.49). Catalysed by urocanate hydratase: hutU (CU648_04530).
* L-Cystathionine <=> L-Cysteine. L-Cystathionine + H2O <=> L-Cysteine + Ammonia + 2-Oxobutanoate (R01001, EC 4.4.1.1). Catalysed by cystathionine gamma-lyase / homocysteine desulfhydrase: CU648_08375.
* 7,8-Dihydroneopterin 3'-triphosphate <=> 6-Pyruvoyltetrahydropterin. 7,8-Dihydroneopterin 3'-triphosphate <=> 6-Pyruvoyltetrahydropterin + Triphosphate (R04286, EC 4.2.3.12). Catalysed by 6-pyruvoyltetrahydropterin/6-carboxytetrahydropterin synthase: queD.
* D-Fructose 6-phosphate <=> D-Glucosamine 6-phosphate. L-Glutamine + D-Fructose 6-phosphate <=> L-Glutamate + D-Glucosamine 6-phosphate (R00768, EC 2.6.1.16). Catalysed by glutamine---fructose-6-phosphate transaminase (isomerizing): glmS (CU648_15325).
* Ammonia <=> L-Glutamine. ATP + L-Glutamate + Ammonia <=> ADP + Orthophosphate + L-Glutamine (R00253, EC 6.3.1.2). Catalysed by glutamine synthetase: glnA (CU648_04790).
* Carbamoyl phosphate <=> L-Citrulline. Carbamoyl phosphate + L-Ornithine <=> Orthophosphate + L-Citrulline (R01398, EC 2.1.3.3). Catalysed by ornithine carbamoyltransferase: argF (CU648_07055).
* L-Arginine <=> L-Ornithine + Urea. L-Arginine + H2O <=> L-Ornithine + Urea (R00551, EC 3.5.3.1). Catalysed by arginase: rocF (CU648_15300).
* L-Tyrosine <=> 3-(4-Hydroxyphenyl)pyruvate. L-Tyrosine + H2O + Oxygen <=> 3-(4-Hydroxyphenyl)pyruvate + Ammonia + Hydrogen peroxide (R00729, EC 1.4.3.2). Catalysed by L-amino-acid oxidase: CU648_24490.
* 3-Oxopropanoate <=> Acetyl-CoA. 3-Oxopropanoate + CoA + NAD+ <=> Acetyl-CoA + CO2 + NADH + H+ (R00705, EC 1.2.1.18, 1.2.1.27). Catalysed by malonate-semialdehyde dehydrogenase (acetylating) / methylmalonate-semialdehyde dehydrogenase: mmsA (CU648_26445).
* 3-Oxopropanoate <=> Acetyl-CoA. 3-Oxopropanoate + CoA + NADP+ <=> Acetyl-CoA + CO2 + NADPH + H+ (R00706, EC 1.2.1.18). Catalysed by malonate-semialdehyde dehydrogenase (acetylating) / methylmalonate-semialdehyde dehydrogenase: mmsA.
* Nitrate <=> Nitrite. Nitrite + Acceptor + H2O <=> Nitrate + Reduced acceptor (R00798, EC 1.7.99.-). Catalysed by nitrate reductase gamma subunit: narI (CU648_25455).
* GTP <=> (8S)-3',8-Cyclo-7,8-dihydroguanosine 5'-triphosphate. GTP + S-Adenosyl-L-methionine + Reduced acceptor <=> (8S)-3',8-Cyclo-7,8-dihydroguanosine 5'-triphosphate + 5'-Deoxyadenosine + L-Methionine + Acceptor (R09394, EC 4.1.99.22). Catalysed by GTP 3',8-cyclase: moaA (CU648_04080), moaA (CU648_10310), moaA (CU648_25465).
* (8S)-3',8-Cyclo-7,8-dihydroguanosine 5'-triphosphate <=> Precursor Z. (8S)-3',8-Cyclo-7,8-dihydroguanosine 5'-triphosphate + H2O <=> Precursor Z + Diphosphate (R11372, EC 4.6.1.17). Catalysed by cyclic pyranopterin monophosphate synthase: moaC (CU648_10300).
* Molybdopterin <=> Adenylated molybdopterin. ATP + Molybdopterin <=> Diphosphate + Adenylated molybdopterin (R09726, EC 2.7.7.75). Catalysed by molybdopterin adenylyltransferase: CU648_10505.
* dTDP-glucose <=> dTDP-4-oxo-6-deoxy-D-glucose. dTDP-glucose <=> dTDP-4-oxo-6-deoxy-D-glucose + H2O (R06513, EC 4.2.1.46). Catalysed by dTDP-glucose 4,6-dehydratase: rfbB (CU648_21000).
* Agmatine <=> Putrescine. Agmatine + H2O <=> Putrescine + Urea (R01157, EC 3.5.3.11). Catalysed by agmatinase: speB (CU648_13710).
* (R)-2-Methylmalate <=> 2-Methylmaleate. (R)-2-Methylmalate <=> 2-Methylmaleate + H2O (R03896, EC 4.2.1.35). Catalysed by 3-isopropylmalate/(R)-2-methylmalate dehydratase small subunit: leuD (CU648_21965).
* 2-Methylmaleate <=> D-erythro-3-Methylmalate. 2-Methylmaleate + H2O <=> D-erythro-3-Methylmalate (R03898, EC 4.2.1.35). Catalysed by 3-isopropylmalate/(R)-2-methylmalate dehydratase small subunit: leuD.
* D-erythro-3-Methylmalate <=> 2-Oxobutanoate. 2-Oxobutanoate + CO2 + NADH + H+ <=> D-erythro-3-Methylmalate + NAD+ (R00994, EC 1.1.1.85). Catalysed by 3-isopropylmalate dehydrogenase: leuB (CU648_21955).
* UDP-alpha-D-galactose <=> UDP-glucose. UDP-glucose <=> UDP-alpha-D-galactose (R00291, EC 5.1.3.2). Catalysed by UDP-glucose 4-epimerase: galE (CU648_13135), galE (CU648_14140).
* dTDP-4-dehydro-beta-L-rhamnose <=> dTDP-L-rhamnose. dTDP-L-rhamnose + NADP+ <=> dTDP-4-dehydro-beta-L-rhamnose + NADPH + H+ (R02777, EC 1.1.1.133). Catalysed by dTDP-4-dehydrorhamnose reductase: rfbD (CU648_21005).
* 4-Aminobutanoate <=> Succinate semialdehyde. 4-Aminobutanoate + 2-Oxoglutarate <=> Succinate semialdehyde + L-Glutamate (R01648, EC 2.6.1.19). Catalysed by 4-aminobutyrate aminotransferase / (S)-3-amino-2-methylpropionate transaminase / 5-aminovalerate transaminase: CU648_16295.
* alpha-Isopropylmalate <=> 2-Isopropylmaleate + H2O (R03968, EC 4.2.1.33). Catalysed by 3-isopropylmalate/(R)-2-methylmalate dehydratase small subunit: leuD.
* (2R,3S)-3-Isopropylmalate <=> 2-Isopropylmaleate + H2O (R04001, EC 4.2.1.33). Catalysed by 3-isopropylmalate/(R)-2-methylmalate dehydratase small subunit: leuD.
* (2R,3S)-3-Isopropylmalate <=> (2S)-2-Isopropyl-3-oxosuccinate. (2R,3S)-3-Isopropylmalate + NAD+ <=> (2S)-2-Isopropyl-3-oxosuccinate + NADH + H+ (R04426, EC 1.1.1.85). Catalysed by 3-isopropylmalate dehydrogenase: leuB.
* Nitrate <=> Nitrite. Nitrate + Hydroquinone <=> Nitrite + Quinone + H2O (R09497, EC 1.7.5.1). Catalysed by nitrate reductase gamma subunit: narI.
* Starch <=> D-Glucose 1-phosphate. Starch + Orthophosphate <=> Amylose + D-Glucose 1-phosphate (R02111, EC 2.4.1.1). Catalysed by pullulanase: pulA (CU648_10175), pulA (CU648_28235).
* D-Ribose 5-phosphate + D-Glyceraldehyde 3-phosphate + L-Glutamine <=> Pyridoxal phosphate. D-Ribose 5-phosphate + D-Glyceraldehyde 3-phosphate + L-Glutamine <=> Pyridoxal phosphate + L-Glutamate + 3 H2O + Orthophosphate (R10089, EC 4.3.3.6). Catalysed by pyridoxal 5'-phosphate synthase pdxT subunit: pdxT (CU648_14425).
* 2-Oxoadipate <=> Glutaryl-CoA. 2-Oxoadipate + CoA + NAD+ <=> Glutaryl-CoA + CO2 + NADH + H+ (R01933, EC 1.2.1.-). Catalysed by dihydrolipoyl dehydrogenase: lpdA.
* Malonyl-[acyl-carrier protein] + Hexadecanoyl-[acp] <=> 3-Oxostearoyl-[acp]. Hexadecanoyl-[acp] + Malonyl-[acyl-carrier protein] <=> 3-Oxostearoyl-[acp] + Acyl-carrier protein + CO2 (R07762, EC 2.3.1.179). Catalysed by 3-oxoacyl-[acyl-carrier-protein] synthase II: fabF.
* 3-Oxopropanoate <=> beta-Alanine. beta-Alanine + 2-Oxoglutarate <=> 3-Oxopropanoate + L-Glutamate (R00908, EC 2.6.1.19). Catalysed by 4-aminobutyrate aminotransferase / (S)-3-amino-2-methylpropionate transaminase / 5-aminovalerate transaminase: CU648_16295.
* Propanoyl-CoA <=> Propanoyl phosphate. Propanoyl-CoA + Orthophosphate <=> Propanoyl phosphate + CoA (R00921, EC 2.3.1.8). Catalysed by phosphate acetyltransferase: pta.
* Fumarate <=> L-Aspartate. L-Aspartate <=> Fumarate + Ammonia (R00490, EC 4.3.1.1). Catalysed by aspartate ammonia-lyase: aspA (CU648_17740), aspA (CU648_23815).
* L-Glutamate <=> L-Glutamine. L-Glutamine + H2O <=> L-Glutamate + Ammonia (R00256, EC 3.5.1.2). Catalysed by glutaminase: glsA (CU648_16960).
* Glyoxylate <=> Glycolate. Glycolate + Acceptor <=> Glyoxylate + Reduced acceptor (R00476, EC 1.1.99.14). Catalysed by glycolate dehydrogenase FAD-linked subunit: glcD.
* Pyridoxine <=> Pyridoxine phosphate. ATP + Pyridoxine <=> ADP + Pyridoxine phosphate (R01909, EC 2.7.1.35). Catalysed by pyridoxine kinase: thiD (CU648_13960).
* Pyruvate <=> Acetyl-CoA. Pyruvate + CoA + NAD+ <=> Acetyl-CoA + CO2 + NADH + H+ (R00209, EC 1.2.1.104). Catalysed by dihydrolipoyl dehydrogenase: lpdA.
* Pyruvate <=> L-Cysteine. L-Cysteine + H2O <=> Hydrogen sulfide + Pyruvate + Ammonia (R00782, EC 4.4.1.1). Catalysed by cystathionine gamma-lyase / homocysteine desulfhydrase: CU648_08375.
* L-Cystine <=> Thiocysteine. L-Cystine + H2O <=> Pyruvate + Ammonia + Thiocysteine (R02408, EC 4.4.1.1). Catalysed by cystathionine gamma-lyase / homocysteine desulfhydrase: CU648_08375.
* D-Alanine <=> O-D-Alanyl-poly(ribitol phosphate). ATP + D-Alanine + Poly(ribitol phosphate) <=> AMP + Diphosphate + O-D-Alanyl-poly(ribitol phosphate) (R02718, EC 6.1.1.13). Catalysed by D-alanine--poly(phosphoribitol) ligase subunit 1: dltA (CU648_21795).
* Oxaloacetate <=> L-Aspartate. L-Aspartate + H2O + Oxygen <=> Oxaloacetate + Ammonia + Hydrogen peroxide (R00357, EC 1.4.3.2). Catalysed by L-amino-acid oxidase: CU648_24490.
* 2-Oxoglutarate <=> Succinyl-CoA. 2-Oxoglutarate + CoA + NAD+ <=> Succinyl-CoA + CO2 + NADH + H+ (R08549, EC 1.2.1.105). Catalysed by dihydrolipoyl dehydrogenase: lpdA.
* D-Glutamate <=> D-Glutamine. D-Glutamine + H2O <=> D-Glutamate + Ammonia (R01579, EC 3.5.1.2). Catalysed by glutaminase: glsA.
* (S)-Methylmalonate semialdehyde <=> Propanoyl-CoA. (S)-Methylmalonate semialdehyde + CoA + NAD+ <=> Propanoyl-CoA + CO2 + NADH + H+ (R00935, EC 1.2.1.27). Catalysed by malonate-semialdehyde dehydrogenase (acetylating) / methylmalonate-semialdehyde dehydrogenase: mmsA.
* (S)-Methylmalonate semialdehyde <=> L-3-Aminoisobutanoate. L-3-Aminoisobutanoate + 2-Oxoglutarate <=> (S)-Methylmalonate semialdehyde + L-Glutamate (R04188, EC 2.6.1.22). Catalysed by 4-aminobutyrate aminotransferase / (S)-3-amino-2-methylpropionate transaminase / 5-aminovalerate transaminase: CU648_16295.
* L-Phenylalanine <=> Phenylpyruvate. L-Phenylalanine + H2O + Oxygen <=> Phenylpyruvate + Ammonia + Hydrogen peroxide (R00689, EC 1.4.3.2). Catalysed by L-amino-acid oxidase: CU648_24490.
* Guanine <=> GMP. GMP + Diphosphate <=> Guanine + 5-Phospho-alpha-D-ribose 1-diphosphate (R01229, EC 2.4.2.8). Catalysed by hypoxanthine phosphoribosyltransferase: hpt (CU648_10855), hpt (CU648_14720).
* Xanthine <=> Xanthosine 5'-phosphate. Xanthosine 5'-phosphate + Diphosphate <=> Xanthine + 5-Phospho-alpha-D-ribose 1-diphosphate (R02142, EC 2.4.2.8). Catalysed by hypoxanthine phosphoribosyltransferase: hpt.
* Xanthosine <=> Xanthine. Xanthosine + Orthophosphate <=> Xanthine + alpha-D-Ribose 1-phosphate (R02297, EC 2.4.2.1). Catalysed by purine-nucleoside phosphorylase: deoD.
* Deoxyguanosine <=> Guanine. Deoxyguanosine + Orthophosphate <=> Guanine + 2-Deoxy-D-ribose 1-phosphate (R01969, EC 2.4.2.1). Catalysed by purine-nucleoside phosphorylase: deoD.
* GTP <=> dGTP. GTP + Formate <=> dGTP + CO2 + H2O (R11633, EC 1.1.98.6). Catalysed by ribonucleoside-triphosphate reductase (formate): nrdD (CU648_04280).
* L-Methionine <=> 4-Methylthio-2-oxobutanoic acid. L-Methionine + H2O + Oxygen <=> 4-Methylthio-2-oxobutanoic acid + Ammonia + Hydrogen peroxide (R00648, EC 1.4.3.2). Catalysed by L-amino-acid oxidase: CU648_24490.
* Adenosine <=> Adenine. Adenosine + Orthophosphate <=> Adenine + alpha-D-Ribose 1-phosphate (R01561, EC 2.4.2.1). Catalysed by purine-nucleoside phosphorylase: deoD.
* Deoxyadenosine <=> Adenine. Deoxyadenosine + Orthophosphate <=> Adenine + 2-Deoxy-D-ribose 1-phosphate (R02557, EC 2.4.2.1). Catalysed by purine-nucleoside phosphorylase: deoD.
* dAMP <=> Deoxyadenosine. ATP + Deoxyadenosine <=> ADP + dAMP (R02089, EC 2.7.1.76). Catalysed by deoxyadenosine/deoxycytidine kinase: CU648_14445.
* ATP <=> dATP. ATP + Formate <=> dATP + CO2 + H2O (R11634, EC 1.1.98.6). Catalysed by ribonucleoside-triphosphate reductase (formate): nrdD.
* Methanesulfonic acid <=> Sulfite. Methanesulfonic acid + Reduced FMN + Oxygen <=> FMN + Sulfite + H2O + Formaldehyde (R10206, EC 1.14.14.34, 1.14.14.5). Catalysed by alkanesulfonate monooxygenase: ssuD (CU648_00925).
* Hypoxanthine <=> Deoxyinosine. Deoxyinosine + Orthophosphate <=> Hypoxanthine + 2-Deoxy-D-ribose 1-phosphate (R02748, EC 2.4.2.1). Catalysed by purine-nucleoside phosphorylase: deoD.
* IMP <=> Hypoxanthine. IMP + Diphosphate <=> Hypoxanthine + 5-Phospho-alpha-D-ribose 1-diphosphate (R01132, EC 2.4.2.8). Catalysed by hypoxanthine phosphoribosyltransferase: hpt.
* IMP <=> GMP. IMP + Ammonia + NADP+ <=> GMP + NADPH + H+ (R01134, EC 1.7.1.7). Catalysed by GMP reductase: guaC (CU648_14165).
* D-Fructose 1-phosphate <=> D-Fructose 1,6-bisphosphate. ATP + D-Fructose 1-phosphate <=> ADP + D-Fructose 1,6-bisphosphate (R13203, EC 2.7.1.56). Catalysed by 1-phosphofructokinase: pfkB (CU648_04860).
* alpha-D-Glucose 6-phosphate <=> alpha-D-Glucose. Protein N(pi)-phospho-L-histidine + D-Glucose <=> Protein histidine + alpha-D-Glucose 6-phosphate (R02738, EC 2.7.1.199). Catalysed by sugar PTS system EIIA component: CU648_13455.
* Cytidine <=> Cytosine. Cytidine + Orthophosphate <=> Cytosine + alpha-D-Ribose 1-phosphate (R02296, EC 2.4.2.2). Catalysed by pyrimidine-nucleoside phosphorylase: deoA.
* dUTP <=> UTP. UTP + Formate <=> dUTP + CO2 + H2O (R11635, EC 1.1.98.6). Catalysed by ribonucleoside-triphosphate reductase (formate): nrdD.
* CTP <=> dCTP. CTP + Formate <=> dCTP + CO2 + H2O (R11636, EC 1.1.98.6). Catalysed by ribonucleoside-triphosphate reductase (formate): nrdD.
* L-Lysine <=> (3S)-3,6-Diaminohexanoate (R00461, EC 5.4.3.2). Catalysed by lysine 2,3-aminomutase: ablA (CU648_26215).
* alpha-D-Ribose 1-phosphate <=> D-Ribose 5-phosphate (R01057, EC 5.4.2.7). Catalysed by phosphopentomutase: deoB (CU648_06850).
* Links Menaquinol and Menaquinone. 2 Menaquinol + Oxygen + n H+ <=> 2 Menaquinone + 2 H2O + n H+ (R09492, EC 7.1.1.5). Catalysed by cytochrome aa3-600 menaquinol oxidase subunit III: qoxC (CU648_18190).
* L-Homocysteine <=> Hydrogen sulfide. L-Homocysteine + H2O <=> Hydrogen sulfide + Ammonia + 2-Oxobutanoate (R01283, EC 4.4.1.2). Catalysed by cystathionine gamma-lyase / homocysteine desulfhydrase: CU648_08375.
* O-Succinyl-L-homoserine <=> 2-Oxobutanoate. O-Succinyl-L-homoserine + H2O <=> 2-Oxobutanoate + Succinate + Ammonia (R00999, EC 2.5.1.48). Catalysed by cystathionine gamma-synthase: CU648_07800.
* O-Succinyl-L-homoserine <=> L-Homocysteine. O-Succinyl-L-homoserine + Hydrogen sulfide <=> L-Homocysteine + Succinate (R01288, EC 2.5.1.48). Catalysed by cystathionine gamma-synthase: CU648_07800.
* L-Tryptophan <=> Indolepyruvate. L-Tryptophan + H2O + Oxygen <=> Indolepyruvate + Ammonia + Hydrogen peroxide (R00677, EC 1.4.3.2). Catalysed by L-amino-acid oxidase: CU648_24490.
* Nicotinate D-ribonucleoside <=> Nicotinate. Nicotinate D-ribonucleoside + Orthophosphate <=> Nicotinate + alpha-D-Ribose 1-phosphate + H+ (R02295, EC 2.4.2.1). Catalysed by purine-nucleoside phosphorylase: deoD.
* Pyridoxamine phosphate <=> Pyridoxamine. ATP + Pyridoxamine <=> ADP + Pyridoxamine phosphate (R02493, EC 2.7.1.35). Catalysed by pyridoxine kinase: thiD.
* O-Phospho-L-serine <=> L-Cysteine. O-Phospho-L-serine + Hydrogen sulfide <=> L-Cysteine + Orthophosphate (R07274, EC 2.5.1.47). Catalysed by cysteine synthase: cysK.
* Thymine <=> Thymidine. Thymidine + Orthophosphate <=> Thymine + 2-Deoxy-D-ribose 1-phosphate (R01570, EC 2.4.2.2). Catalysed by pyrimidine-nucleoside phosphorylase: deoA.
* D-Tagatose 6-phosphate <=> D-Tagatose 1,6-bisphosphate. D-Tagatose 6-phosphate + ATP <=> D-Tagatose 1,6-bisphosphate + ADP (R03236, EC 2.7.1.11). Catalysed by 6-phosphofructokinase 1: pfkA.
* D-Tagatose 6-phosphate <=> D-Tagatose 1,6-bisphosphate. CTP + D-Tagatose 6-phosphate <=> CDP + D-Tagatose 1,6-bisphosphate (R03237, EC 2.7.1.11). Catalysed by 6-phosphofructokinase 1: pfkA.
* D-Tagatose 6-phosphate <=> D-Tagatose 1,6-bisphosphate. UTP + D-Tagatose 6-phosphate <=> UDP + D-Tagatose 1,6-bisphosphate (R03238, EC 2.7.1.11). Catalysed by 6-phosphofructokinase 1: pfkA.
* D-Tagatose 6-phosphate <=> D-Tagatose 1,6-bisphosphate. ITP + D-Tagatose 6-phosphate <=> IDP + D-Tagatose 1,6-bisphosphate (R03239, EC 2.7.1.11). Catalysed by 6-phosphofructokinase 1: pfkA.
* sn-Glycerol 3-phosphate <=> Glycerol. ATP + Glycerol <=> ADP + sn-Glycerol 3-phosphate (R00847, EC 2.7.1.30). Catalysed by glycerol kinase: glpK (CU648_20035).
* N-Acetyl-D-glucosamine 6-phosphate <=> D-Glucosamine 6-phosphate. N-Acetyl-D-glucosamine 6-phosphate + H2O <=> D-Glucosamine 6-phosphate + Acetate (R02059, EC 3.5.1.25). Catalysed by N-acetylglucosamine-6-phosphate deacetylase: nagA (CU648_06665).
* N-Acetyl-D-glucosamine 6-phosphate <=> N-Acetylmuramic acid 6-phosphate. (R)-Lactate + N-Acetyl-D-glucosamine 6-phosphate <=> N-Acetylmuramic acid 6-phosphate + H2O (R08555, EC 4.2.1.126). Catalysed by N-acetylmuramic acid 6-phosphate etherase: murQ (CU648_18905).
* CDP-diacylglycerol <=> Phosphatidylglycerophosphate. CDP-diacylglycerol + sn-Glycerol 3-phosphate <=> CMP + Phosphatidylglycerophosphate (R01801, EC 2.7.8.5). Catalysed by CDP-diacylglycerol---glycerol-3-phosphate 3-phosphatidyltransferase: pgsA (CU648_05215).
* L-Asparagine <=> L-Aspartate. ATP + L-Aspartate + L-Glutamine + H2O <=> AMP + Diphosphate + L-Asparagine + L-Glutamate (R00578, EC 6.3.5.4). Catalysed by asparagine synthase (glutamine-hydrolysing): asnB (CU648_20660), asnB (CU648_23590), asnB (CU648_25965).
* D-Ribose <=> D-Ribose 5-phosphate. ATP + D-Ribose <=> ADP + D-Ribose 5-phosphate (R01051, EC 2.7.1.15). Catalysed by ribokinase: rbsK (CU648_18015).
* Deoxycytidine <=> dCMP. ATP + Deoxycytidine <=> ADP + dCMP (R01666, EC 2.7.1.74). Catalysed by deoxyadenosine/deoxycytidine kinase: CU648_14445.
* O-Acetyl-L-homoserine <=> L-Homocysteine. O-Acetyl-L-homoserine + Thiosulfate + Thioredoxin + H+ <=> L-Homocysteine + Sulfite + Thioredoxin disulfide + Acetate (R02026). Catalysed by cystathionine gamma-synthase: CU648_07800.
* Nicotinamide-beta-riboside <=> Nicotinamide. Nicotinamide-beta-riboside + Orthophosphate <=> Nicotinamide + alpha-D-Ribose 1-phosphate (R02294, EC 2.4.2.1). Catalysed by purine-nucleoside phosphorylase: deoD.
* Deoxyuridine <=> Uracil. Deoxyuridine + Orthophosphate <=> Uracil + 2-Deoxy-D-ribose 1-phosphate (R02484, EC 2.4.2.2, 2.4.2.1). Catalysed by pyrimidine-nucleoside phosphorylase: deoA; purine-nucleoside phosphorylase: deoD.
* 2-Deoxy-D-ribose 1-phosphate <=> 2-Deoxy-D-ribose 5-phosphate (R02749, EC 5.4.2.7). Catalysed by phosphopentomutase: deoB.
* 2-Deoxy-D-ribose 5-phosphate <=> Deoxyribose. 2-Deoxy-D-ribose 5-phosphate + ADP <=> Deoxyribose + ATP (R02750, EC 2.7.1.15). Catalysed by ribokinase: rbsK.
* O-Acetyl-L-homoserine <=> L-Cystathionine. O-Acetyl-L-homoserine + L-Cysteine <=> L-Cystathionine + Acetate (R03217, EC 2.5.1.48). Catalysed by cystathionine gamma-synthase: CU648_07800.
* 2-Aminoethylphosphonate <=> Phosphonoacetaldehyde. 2-Aminoethylphosphonate + Pyruvate <=> Phosphonoacetaldehyde + L-Alanine (R04152, EC 2.6.1.37). Catalysed by 2-aminoethylphosphonate-pyruvate transaminase: phnW (CU648_21560).
* L-Selenocysteine <=> L-Selenocystathionine. O-Phosphorylhomoserine + L-Selenocysteine <=> L-Selenocystathionine + Orthophosphate (R04944, EC 2.5.1.48). Catalysed by cystathionine gamma-synthase: CU648_07800.
* L-Selenocysteine <=> L-Selenocystathionine. O-Succinyl-L-homoserine + L-Selenocysteine <=> L-Selenocystathionine + Succinate (R04946, EC 2.5.1.48). Catalysed by cystathionine gamma-synthase: CU648_07800.
* Acyl-[acyl-carrier protein] + Malonyl-[acyl-carrier protein] <=> 3-Oxoacyl-[acyl-carrier protein] + CO2 + Acyl-carrier protein (R02768, EC 2.3.1.179). Catalysed by 3-oxoacyl-[acyl-carrier-protein] synthase II: fabF.

Other genes on the map:
* atpD (CU648_13370): F-type H+/Na+-transporting ATPase subunit beta [K02112; EC 7.1.2.2, 7.2.2.1]
* ctaD (CU648_06050): cytochrome c oxidase subunit I [K02274; EC 7.1.1.9]
* coxB (CU648_06055): cytochrome c oxidase subunit II [K02275; EC 7.1.1.9]
* ctaF (CU648_06040): cytochrome c oxidase subunit IV [K02277; EC 7.1.1.9]
* CU648_22565: cytochrome b6 [K03887; EC 7.1.1.8]
* CU648_07885: penicillin-binding protein 2 [K21465]

Modules complete in this genome:
* Cysteine biosynthesis, serine => cysteine (M00021)
* Histidine biosynthesis, PRPP => histidine (M00026)
* De novo purine biosynthesis, PRPP + glutamine => IMP (M00048)
* Citrate cycle, second carbon oxidation, 2-oxoglutarate => oxaloacetate (M00011)
* Menaquinone biosynthesis, chorismate (+ polyprenyl-PP) => menaquinol (M00116)
* Cytochrome bc1 complex respiratory unit (M00151)
* Cytochrome c oxidase, prokaryotes (M00155)
* Cytochrome aa3-600 menaquinol oxidase (M00416)
* Pimeloyl-ACP biosynthesis, BioC-BioH pathway, malonyl-ACP => pimeloyl-ACP (M00572)
* F-type ATPase, prokaryotes and chloroplasts (M00157)
* Phosphate acetyltransferase-acetate kinase pathway, acetyl-CoA => acetate (M00579)
* UDP-GlcNAc biosynthesis, prokaryotes, Fru-6P => UDP-GlcNAc (M00909)
* UDP-MurNAc biosynthesis, Fru-6P => UDP-MurNAc (M00995)
* PreQ1 biosynthesis, GTP => 7-Aminomethyl-7-deazaguanine (M00988)
* Methylcitrate cycle (M00982)
